AGORA2 Helicobacter pylori GAM252T: Alanine and aspartate metabolism
Organism: Helicobacter pylori GAM252T
9 reactions and 9 genes.
Reactions are grouped by the subsystem they have in other AGORA2 strains.

reaction | equation | compartment | EC | gene rule | PMID
ALAD_L: L-alanine dehydrogenase | L-alanine + H2O + NAD+ -> H+ + NADH + Ammonium + Pyruvate | cytoplasm | 1.4.1.1 | 1159042.3.1307.peg | -
ALAR: Alanine Racemase | L-alanine <-> D-alanine | cytoplasm | 5.1.1.1 | 1159042.3.1052.peg | -
ALAALA: D-alanine--D-alanine ligase (EC 6.3.2.4) | 2 D-alanine + ATP -> ADP + D-Alanyl-D-alanine + H+ + phosphate | cytoplasm | 6.3.2.4 | - | -
DAAD: D-Amino acid dehydrogenase | D-alanine + FAD + H2O -> FADH2 + Ammonium + Pyruvate | cytoplasm | 1.4.99.1 | HMPREF1414_RS09830 | -
ARGSL: Argininosuccinate Lyase | N(omega)-(L-Arginino)succinate <-> L-arginine + Fumarate | cytoplasm | 4.3.2.1 | 1159042.3.112_25.peg | -
ASPNH4Li: L Aspartate ammonia ligase ADP forming, irreversible | L-aspartate + ATP + Ammonium -> ADP + L-asparagine + H+ + phosphate | cytoplasm | - | WP_001949875.1 | -
r0127: L-Asparagine Amidohydrolase / Cyanoamino Acid Metabolism / Nitrogen Metabolism Ec:3.5.1.1 Ec:3.5.1.38 | L-asparagine + H2O -> L-aspartate + Ammonium | cytoplasm | 3.5.1.38 | 1159042.3.889_15.peg | -
ASPT: L-aspartase | L-aspartate -> Fumarate + Ammonium | cytoplasm | 4.3.1.1 | HMPREF1414_RS04785 or WP_001217501.1 | -
ASPTA: Aspartate Transaminase | 2-Oxoglutarate + L-aspartate <-> L-glutamate + Oxaloacetate | cytoplasm | 2.6.1.1 | 1159042.3.986.peg | -